Organism: Caenorhabditis elegans
Category: Metabolite Pathway / Metabolic

Description:
Phosphatidylcholines (PC) are a class of phospholipids that incorporate a phosphocholine headgroup into a diacylglycerol backbone. They are the most abundant phospholipid in eukaryotic cell membranes and has both structural and signalling roles. In eukaryotes, there exist two phosphatidylcholine biosynthesis pathways: the Kennedy pathway and the methylation pathway. The Kennedy pathway begins with the direct phosphorylation of free choline into phosphocholine followed by conversion into CDP-choline and subsequently phosphatidylcholine. It is the major synthesis route in animals. In the visualization, all enzymes that are dark green in colour are membrane-localized. The first reaction of the Kennedy pathway involves the cytosol-localized enzyme choline/ethanolamine kinase catalyzing the conversion of choline into phosphocholine. Second, choline-phosphate cytidylyltransferase, localized to the endoplasmic reticulum membrane, catalyzes the conversion of phosphocholine to CDP-choline. Last, choline/ethanolaminephosphotransferase catalyzes phosphatidylcholine biosynthesis from CDP-choline. It requires either magnesium or manganese ions as cofactors. A parallel Kennedy pathway forms phosphatidylethanolamine from ethanolamine. Phosphatidylethanolamines (PE) are a class of phospholipids that incorporate a phosphoric acid headgroup into a diacylglycerol backbone. They are the second most abundant phospholipid in eukaryotic cell membranes, and contrary to phosphatidylcholine, they are concentrated with phosphatidylserine in the cell membrane's inner leaflet. Phosphatidylethanolamine is also synthesized from phosphatidylserine at the mitochondrial inner membrane by phosphatidylserine decarboxylase. Phosphatidylserine, itself, is synthesized using a base-exchange reaction with phosphatidylcholine. This reaction is catalyzed by phosphatidylserine synthase which is located in the endoplasmic reticulum membrane.

Proteins:
PhosphatidylSerine SYnthase (pssy-1, Q09643); Phosphocholine CYtidylylTransferase (pcyt-2.1, X5LPX5); Putative choline-phosphate cytidylyltransferase (pcyt-1, P49583); Phosphatidylserine decarboxylase proenzyme, mitochondrial (psd-1, Q10949); Choline/EthanolaminePhosphoTransferase (cept-1, G5EC09); Putative choline kinase B3 (ckb-3, P46560)

Metabolites:
Adenosine diphosphate; Adenosine triphosphate; CDP-Choline; CDP-Ethanolamine; Carbon dioxide; Choline; Cytidine monophosphate; Cytidine triphosphate; DG(i-15:0/18:0/0:0); Ethanolamine; Hydrogen Ion; L-Serine; O-Phosphoethanolamine; PC(i-15:0/18:0); PE(i-15:0/18:0); PS(i-15:0/18:0); Phosphorylcholine; Pyrophosphate

Steps:
1. Ethanolamine + Adenosine triphosphate => Adenosine diphosphate + Hydrogen Ion + O-Phosphoethanolamine; enzyme: Putative choline kinase B3 (ckb-3); EC 2.7.1.82
2. Cytidine triphosphate + O-Phosphoethanolamine => CDP-Ethanolamine + Pyrophosphate; enzyme: Phosphocholine CYtidylylTransferase (pcyt-2.1); EC 2.7.7.14
3. CDP-Ethanolamine + DG(i-15:0/18:0/0:0) => Cytidine monophosphate + PE(i-15:0/18:0); enzyme: Choline/EthanolaminePhosphoTransferase (cept-1)
4. Transport: PE(i-15:0/18:0) [Endoplasmic Reticulum Membrane] => PE(i-15:0/18:0) [Mitochondrial Inner Membrane]
5. Transport: PS(i-15:0/18:0) [Endoplasmic Reticulum Membrane] => PS(i-15:0/18:0) [Mitochondrial Inner Membrane]
6. PS(i-15:0/18:0) => Carbon dioxide + PE(i-15:0/18:0); enzyme: Phosphatidylserine decarboxylase proenzyme, mitochondrial (psd-1)
7. Choline + Adenosine triphosphate => Adenosine diphosphate + Phosphorylcholine; enzyme: Putative choline kinase B3 (ckb-3)
8. Cytidine triphosphate + Phosphorylcholine => CDP-Choline + Pyrophosphate; enzyme: Putative choline-phosphate cytidylyltransferase (pcyt-1); EC 2.7.7.15
9. CDP-Choline + DG(i-15:0/18:0/0:0) => Cytidine monophosphate + Hydrogen Ion + PC(i-15:0/18:0); enzyme: Choline/EthanolaminePhosphoTransferase (cept-1)
10. L-Serine + PC(i-15:0/18:0) => Choline + PS(i-15:0/18:0); enzyme: PhosphatidylSerine SYnthase (pssy-1); EC 2.7.8.-

References:
PMID 28978773, PMID 26121959, PMID 9851916, PMID 12758145

Pathway: Phosphatidylcholine/Phosphatidylethanolamine Biosynthesis PC(i-15:0/18:0) | PE(i-15:0/18:0) (SMP0100143, PW101170)